One subsystem of Achromobacter xylosoxidans GCA_000165835.1 (cristalzucsd/Achromobacter_xylosoxidans), a genome-scale metabolic model of Achromobacter xylosoxidans: 6 reactions.
The model file names no subsystems; reactions are grouped by the subsystem or pathway that their identifiers have in BiGG, VMH, KEGG or MetaCyc, so a group may be only a fragment of its pathway.

Boundary reactions, cytoplasm, leaves the system: S-Adenosyl-4-methylthio-2-oxobutanoate; 5'-deoxyribose; Oxamate; Aminoacetaldehyde; P-Cresol; (2R,4S)-2-methyl-2,3,3,4-tetrahydroxytetrahydrofuran.

Subsystem: Intracellular demand